Sphingolipid metabolism in Lactiplantibacillus plantarum
Subsystem of Lactobacillus plantarum strain CIP104448 (Tjmoutinho/Lactobacillus), a genome-scale metabolic model of Lactiplantibacillus plantarum. It holds 4 reactions and 4 genes.
The model file names no subsystems; reactions are grouped by the subsystem or pathway that their identifiers have in BiGG, VMH, KEGG or MetaCyc, so a group may be only a fragment of its pathway.

- H2O + LacCer <=> Galactose + Glucocerebroside in the cytosol. beta-D-Galactosyl-1,4-beta-D-glucosylceramide galactohydrolase (EC 3.2.1.23), encoded by 1590_._145_._peg_._2840 or 1590_._145_._peg_._398.
- H2O + LacCer <=> beta D-Galactose + Glucocerebroside in the cytosol. beta-D-Galactosyl-1,4-beta-D-glucosylceramide galactohydrolase (EC 3.2.1.23), encoded by 1590_._145_._peg_._2840 or 1590_._145_._peg_._398.
- H2O + Sphingomyelin <=> H+ + Ceramide + Phosphocholine in the cytosol. Sphingomyelin cholinephosphohydrolase (EC 3.1.4.12), encoded by 1590_._145_._peg_._1511.
- CDPcholine + Sphingoid <=> CMP + H+ + Sphingosyl-phosphocholine in the cytosol. CDPcholine:sphingosine cholinephosphotransferase (EC 2.7.8.10), encoded by 1590_._145_._peg_._3246.

Genes: 1590_._145_._peg_._2840, 1590_._145_._peg_._398, 1590_._145_._peg_._1511, 1590_._145_._peg_._3246